AGORA2 Kluyvera intermedia NBRC 102594 ATCC 33110: Thiamine metabolism
Organism: Kluyvera intermedia NBRC 102594 ATCC 33110
8 reactions and 9 genes.
Reactions are grouped by the subsystem they have in other AGORA2 strains.

- 5-amino-1-(5-phospho-D-ribosyl)imidazole + Water -> 4-Amino-5-hydroxymethyl-2-methylpyrimidine + glycolaldehyde + 0.5 O2 + hydrogenphosphate in the cytoplasm. 4-amino-5-hydroxymethyl-2-methylpyrimidine synthetase, encoded by KIN01S_RS19505. MetaNetX MNXR80464.
- 4-Amino-5-hydroxymethyl-2-methylpyrimidine + ATP -> 4-Amino-2-methyl-5-phosphomethylpyrimidine + ADP + proton in the cytoplasm. hydroxymethylpyrimidine kinase (ATP) (EC 2.7.1.49), encoded by KIN01S_RS18085. MetaNetX MNXR2985.
- 4-Amino-2-methyl-5-phosphomethylpyrimidine + ATP -> 2-Methyl-4-amino-5-hydroxymethylpyrimidine diphosphate + ADP in the cytoplasm. phosphomethylpyrimidine kinase (EC 2.7.4.7), encoded by KIN01S_RS18085. MetaNetX MNXR69768.
- 2-Methyl-4-amino-5-hydroxymethylpyrimidine diphosphate + 4-Methyl-5-(2-phosphoethyl)-thiazole + proton -> Diphosphate + Thiamin monophosphate in the cytoplasm. thiamine-phosphate diphosphorylase (EC 2.5.1.3), encoded by KIN01S_RS19500. MetaNetX MNXR55960.
- ATP + Thiamin monophosphate -> ADP + Thiamine diphosphate in the cytoplasm. thiamine-phosphate kinase (EC 2.7.4.16), encoded by KIN01S_RS04470.
- 4-Methyl-5-(2-hydroxyethyl)-thiazole + ATP -> 4-Methyl-5-(2-phosphoethyl)-thiazole + ADP + proton in the cytoplasm. hydroxyethylthiazole kinase (EC 2.7.1.50), encoded by KIN01S_RS18090. MetaNetX MNXR2946.
- ATP + L-cysteine + 1-deoxy-D-xylulose 5-phosphate + L-tyrosine -> 4-Hydroxy-benzyl alcohol + 4-Methyl-5-(2-phosphoethyl)-thiazole + L-alanine + AMP + Carbon dioxide + Water + proton + Diphosphate in the cytoplasm. thiazole phosphate synthesis, encoded by unknown genes and KIN01S_RS19485 and KIN01S_RS19495 and unknown gene and KIN01S_RS19490. MetaNetX MNXR69971.
- ATP + Thiamin -> ADP + proton + Thiamin monophosphate in the cytoplasm. thiamine kinase (EC 2.7.1.89), encoded by KIN01S_RS14995.

Genes: KIN01S_RS19505, KIN01S_RS18090, KIN01S_RS18085, KIN01S_RS19485, KIN01S_RS19495, KIN01S_RS19490, KIN01S_RS14995, KIN01S_RS04470, KIN01S_RS19500